A KEGG organism pathway
Organism: Neisseria meningitidis NZ-05/33 (serogroup B) (Prokaryotes > Bacteria > Betaproteobacteria > Neisseria)
Derived from the reference map by orthology, which does not show that the pathway is active here.

Reaction sequence 1
(1) D-Glucose 1-phosphate => dTDP-glucose. dTTP + D-Glucose 1-phosphate <=> Diphosphate + dTDP-glucose (R02328, EC 2.7.7.24). Catalysed by glucose-1-phosphate thymidylyltransferase: rfbA1 (NMBNZ0533_0068), rfbA2 (NMBNZ0533_0085).
(2) dTDP-glucose => dTDP-4-oxo-6-deoxy-D-glucose. dTDP-glucose <=> dTDP-4-oxo-6-deoxy-D-glucose + H2O (R06513, EC 4.2.1.46). Catalysed by dTDP-glucose 4,6-dehydratase: rfbB1 (NMBNZ0533_0069), rfbB2 (NMBNZ0533_0084).
(3) dTDP-4-oxo-6-deoxy-D-glucose <=> dTDP-4-dehydro-beta-L-rhamnose (R06514, EC 5.1.3.13). Catalysed by dTDP-4-dehydrorhamnose 3,5-epimerase: rfbC1 (NMBNZ0533_0067), rfbC2 (NMBNZ0533_0086).
(4) dTDP-4-dehydro-beta-L-rhamnose => dTDP-L-rhamnose. dTDP-L-rhamnose + NADP+ <=> dTDP-4-dehydro-beta-L-rhamnose + NADPH + H+ (R02777, EC 1.1.1.133). Catalysed by dTDP-4-dehydrorhamnose reductase: rfbD (NMBNZ0533_0807).

The pathway described above: Polyketide sugar unit biosynthesis - Neisseria meningitidis NZ-05/33 (serogroup B)
KEGG pathway nmz00523
Class: Metabolism > Metabolism of terpenoids and polyketides

Modules complete in this genome
  dTDP-L-Rha biosynthesis, Glc-1P => dTDP-L-Rha (M00793)
